Butanoate metabolism in Prosthecochloris aestuarii (strain DSM 271 / SK 413)
Subsystem of Path2Models BMID000000140547, a genome-scale metabolic model of Prosthecochloris aestuarii (strain DSM 271 / SK 413). It holds 9 reactions and 14 genes.
The model assigns no subsystems; reactions are grouped by the KEGG pathway of their KEGG reaction, so a group may be only a fragment of its pathway. Arrows are two-way because the pipeline did not curate directions.

reaction | equation | compartment | EC | gene rule | PMID
Succinate-semialdehyde:NAD+ oxidoreductase | 2 H(+) + NADH(2-) + succinate(2-) <=> 4-oxobutanoate + H2O + NAD(+) | intracellular | 1.2.1.16, 1.2.1.24 | Paes_1858 | -
Succinate-semialdehyde:NADP+ oxidoreductase | 2 H(+) + succinate(2-) + NADPH <=> 4-oxobutanoate + H2O + NADP(+) | intracellular | 1.2.1.16, 1.2.1.79 | Paes_1858 | -
R03545 | H(+) + butanal + NADPH <=> butan-1-ol + NADP(+) | intracellular | 1.1.1.- | - | -
butanal:NADP+ oxidoreductase (CoA-acylating) | H(+) + butanoyl-CoA + NADPH <=> butanal + CoA + NADP(+) | intracellular | 1.2.1.10, 1.2.1.57 | - | -
Succinate:ubiquinone oxidoreductase | succinate(2-) + Ubiquinone <=> Ubiquinol + fumarate(2-) | intracellular | 1.3.5.1 | Paes_0248 or Paes_0249 or Paes_0762 or Paes_2255 or Paes_2256 or Paes_2257 | -
Glutaconyl-1-CoA carboxy-lyase | H(+) + trans-glutaconyl-CoA <=> CO(2) + crotonoyl-CoA(4-) | intracellular | 1.3.8.6, 4.1.1.70 | MetaCyc_GHUT_952_MONOMER | -
pyruvate:pyruvate acetaldehydetransferase (decarboxylating) | H(+) + 2 pyruvate <=> CO(2) + 2-acetyllactate | intracellular | 2.2.1.6, 4.1.3.18 | Paes_0742 or Paes_0743 or MetaCyc_GHUT_766_MONOMER | -
pyruvate:ferredoxin 2-oxidoreductase (CoA-acetylating) | H(+) + CO(2) + reduced ferredoxin + acetyl-CoA(4-) <=> CoA + oxidized ferredoxin + pyruvate | intracellular | 1.2.7.-, 1.2.7.1 | Paes_0531 or Paes_1439 or MetaCyc_GHUT_1495_MONOMER | -
Acetyl-CoA:formate C-acetyltransferase | CoA + pyruvate <=> acetyl-CoA(4-) + formate | intracellular | 1.97.1.4, 2.3.1.54 | Paes_1439 | -